SRR9220717.asm1 (Gibbons-Lab/2021_microbiome_course_data): Riboflavin metabolism
Organism: an organism or community that the file does not name
3 reactions and 7 genes.
The model file names no subsystems; reactions are grouped by the subsystem or pathway that their identifiers have in BiGG, VMH, KEGG or MetaCyc, so a group may be only a fragment of its pathway.

reaction | equation | compartment | EC | gene rule | PMID
ACP1_FMN: Acid phosphatase (FMN) | FMN C17H19N4O9P + H2O -> Phosphate + Riboflavin C17H20N4O6 | cytosol | 3.1.3.102, 3.1.3.2 | k141_141_255 or k141_179_38 or k141_190_47 or k141_217_45 | -
GTPCII: GTP cyclohydrolase II | GTP + 3 H2O -> 2 5 Diamino 6 hydroxy 4 5 phosphoribosylamino pyrimidine + Formate + 2 H+ + Diphosphate | cytosol | - | k141_195_37 or k141_30_26 | -
DHPPDA: Diaminohydroxyphosphoribosylaminopyrimidine deaminase | 2 5 Diamino 6 hydroxy 4 5 phosphoribosylamino pyrimidine + H2O + H+ -> 5-Amino-6-(5'-phosphoribosylamino)uracil + Ammonium | cytosol | - | k141_190_80 | -

Genes: k141_141_255, k141_179_38, k141_190_47, k141_217_45, k141_190_80, k141_195_37, k141_30_26